# Cardiolipin Biosynthesis CL(i-12:0/i-24:0/a-21:0/i-18:0) (SMP0054699, PW055607)

Organism: Homo sapiens
Category: Disease

## Summary
Cardiolipin (CL) is an important component of the inner mitochondrial membrane where it constitutes about 20% of the total lipid composition. It is essential for the optimal function of numerous enzymes that are involved in mitochondrial energy metabolism. (Wikipedia) Cardiolipin biosynthesis occurs mainly in the mitochondria, but there also exists an alternative synthesis route for CDP-diacylglycerol that takes place in the endoplasmic reticulum. This second route may supplement this pathway. All membrane-localized enzymes are coloured dark green in the image. First, dihydroxyacetone phosphate (or glycerone phosphate) from glycolysis is used by the cytosolic enzyme glycerol-3-phosphate dehydrogenase [NAD(+)] to synthesize sn-glycerol 3-phosphate. Second, the mitochondrial outer membrane enzyme glycerol-3-phosphate acyltransferase esterifies an acyl-group to the sn-1 position of sn-glycerol 3-phosphate to form 1-acyl-sn-glycerol 3-phosphate (lysophosphatidic acid or LPA). Third, the enzyme 1-acyl-sn-glycerol-3-phosphate acyltransferase converts LPA into phosphatidic acid (PA or 1,2-diacyl-sn-glycerol 3-phosphate) by esterifying an acyl-group to the sn-2 position of the glycerol backbone. PA is then transferred to the inner mitochondrial membrane to continue cardiolipin synthesis. Fourth, magnesium-dependent phosphatidate cytidylyltransferase catalyzes the conversion of PA into CDP-diacylglycerol. Fifth, CDP-diacylglycerol--glycerol-3-phosphate 3-phosphatidyltransferase synthesizes phosphatidylglycerophosphate (PGP). Sixth, phosphatidylglycerophosphatase and protein-tyrosine phosphatase dephosphorylates PGP to form phosphatidylglycerol (PG). Last, cardiolipin synthase catalyzes the synthesis of cardiolipin by transferring a phosphatidyl group from a second CDP-diacylglycerol to PG. It requires a divalent metal cation cofactor. Newly synthesized cardiolipins undergo remodeling, a process carried out by the enzyme tafazzin. A mutated tafazzin gene disrupts this post-synthetic remodeling and causes Barth syndrome (BTHS), an X-linked human disease (PMID: 16973164). BTHS patients seem to lack acyl specificity and consequently, many potential cardiolipin species can exist (PMID: 16226238).

## Reactions
1. NADH + Dihydroxyacetone phosphate + Hydrogen Ion => NAD + Glycerol 3-phosphate; enzyme: Glycerol-3-phosphate dehydrogenase [NAD(+)], cytoplasmic (GPD1)
2. Isododecanoyl-CoA + Glycerol 3-phosphate => Coenzyme A + LPA(i-12:0/0:0); enzyme: Glycerol-3-phosphate acyltransferase 1, mitochondrial (GPAM)
3. LPA(i-12:0/0:0) + Isotetracosanoyl-CoA => Coenzyme A + PA(i-12:0/i-24:0); enzyme: 1-acyl-sn-glycerol-3-phosphate acyltransferase epsilon (AGPAT5)
4. PA(i-12:0/i-24:0) + Cytidine triphosphate => CDP-DG(i-12:0/i-24:0) + Pyrophosphate; enzyme: Phosphatidate cytidylyltransferase 2 (CDS2); EC 2.7.7.41
5. CDP-DG(i-12:0/i-24:0) + Glycerol 3-phosphate => Cytidine monophosphate + PGP(i-12:0/i-24:0); enzyme: CDP-diacylglycerol--glycerol-3-phosphate 3-phosphatidyltransferase, mitochondrial (PGS1); EC 2.7.8.5
6. Water + PGP(i-12:0/i-24:0) => PG(i-12:0/i-24:0) + Phosphate; enzyme: Phosphatidylglycerophosphatase and protein-tyrosine phosphatase 1 (PTPMT1)
7. PG(i-12:0/i-24:0) + CDP-DG(a-21:0/i-18:0) => Cytidine monophosphate + CL(i-12:0/i-24:0/a-21:0/i-18:0); enzyme: Cardiolipin synthase (CRLS1)

## Linked pathways
Glycolysis via Dihydroxyacetone phosphate

## Proteins
Phosphatidate cytidylyltransferase 2 (CDS2, O95674); Cardiolipin synthase (CRLS1, Q9UJA2); CDP-diacylglycerol--glycerol-3-phosphate 3-phosphatidyltransferase, mitochondrial (PGS1, Q32NB8); Glycerol-3-phosphate acyltransferase 1, mitochondrial (GPAM, Q9HCL2); Glycerol-3-phosphate dehydrogenase [NAD(+)], cytoplasmic (GPD1, P21695); Phosphatidylglycerophosphatase and protein-tyrosine phosphatase 1 (PTPMT1, Q8WUK0); 1-acyl-sn-glycerol-3-phosphate acyltransferase epsilon (AGPAT5, Q9NUQ2)

## Metabolites
CDP-DG(a-21:0/i-18:0); CDP-DG(i-12:0/i-24:0); CL(i-12:0/i-24:0/a-21:0/i-18:0); Coenzyme A; Cytidine monophosphate; Cytidine triphosphate; Dihydroxyacetone phosphate; Glycerol 3-phosphate; Hydrogen Ion; Isododecanoyl-CoA; Isotetracosanoyl-CoA; LPA(i-12:0/0:0); NAD; NADH; PA(i-12:0/i-24:0); PG(i-12:0/i-24:0); PGP(i-12:0/i-24:0); Phosphate; Pyrophosphate; Water

## References
PMID 16678169, PMID 21173190, PMID 22409430, PMID 18238778, PMID 16460752, PMID 24549054, PMID 7772607, PMID 14702039, PMID 17974005